One subsystem of AGORA2 Escherichia coli EC1736, a genome-scale metabolic model of Escherichia coli EC1736, version 2.01: 4 reactions and 6 genes.

1. Adenine Phosphoribosyltransferase, EC 2.4.2.7, 2.4.2.8
   Adenine + 5-Phospho-alpha-D-ribose 1-diphosphate => AMP + Diphosphate  (cytosol)
   Genes: ECEC1736_RS22515 or WP_001301904.1

2. Guanine Phosphoribosyltransferase, EC 2.4.2.22, 2.4.2.7, 2.4.2.8
   Guanine + 5-Phospho-alpha-D-ribose 1-diphosphate => GMP + Diphosphate  (cytosol)
   Genes: ECEC1736_RS24300 or ECEC1736_RS23625

3. Hypoxanthine Phosphoribosyltransferase (Hypoxanthine), EC 2.4.2.8
   Hypoxanthine + 5-Phospho-alpha-D-ribose 1-diphosphate => IMP + Diphosphate  (cytosol)
   Genes: ECEC1736_RS24300

4. uracil phosphoribosyltransferase, EC 2.4.2.9
   5-Phospho-alpha-D-ribose 1-diphosphate + uracil => Diphosphate + UMP  (cytosol)
   Genes: unknown gene and (ECEC1736_RS09915 or WP_001295473.1)

Subsystem: Nucleotide salvage pathway